Cardiolipin Biosynthesis CL(8:0/12:0/13:0/23:0) (SMP0668002)

Organism: Rattus norvegicus
Category: Metabolite Pathway / Metabolic
Propagated by homology from SMP0227029

Summary:
Cardiolipin (CL) is an important component of the inner mitochondrial membrane where it constitutes about 20% of the total lipid composition. It is essential for the optimal function of numerous enzymes that are involved in mitochondrial energy metabolism (Wikipedia). Cardiolipin biosynthesis occurs mainly in the mitochondria, but there also exists an alternative synthesis route for CDP-diacylglycerol that takes place in the endoplasmic reticulum. This second route may supplement this pathway. All membrane-localized enzymes are coloured dark green in the image. First, dihydroxyacetone phosphate (or glycerone phosphate) from glycolysis is used by the cytosolic enzyme glycerol-3-phosphate dehydrogenase [NAD(+)] to synthesize sn-glycerol 3-phosphate. Second, the mitochondrial outer membrane enzyme glycerol-3-phosphate acyltransferase esterifies an acyl-group to the sn-1 position of sn-glycerol 3-phosphate to form 1-acyl-sn-glycerol 3-phosphate (lysophosphatidic acid or LPA). Third, the enzyme 1-acyl-sn-glycerol-3-phosphate acyltransferase converts LPA into phosphatidic acid (PA or 1,2-diacyl-sn-glycerol 3-phosphate) by esterifying an acyl-group to the sn-2 position of the glycerol backbone. PA is then transferred to the inner mitochondrial membrane to continue cardiolipin synthesis. Fourth, magnesium-dependent phosphatidate cytidylyltransferase catalyzes the conversion of PA into CDP-diacylglycerol. Fifth, CDP-diacylglycerol--glycerol-3-phosphate 3-phosphatidyltransferase synthesizes phosphatidylglycerophosphate (PGP). Sixth, phosphatidylglycerophosphatase and protein-tyrosine phosphatase dephosphorylates PGP to form phosphatidylglycerol (PG). Last, cardiolipin synthase catalyzes the synthesis of cardiolipin by transferring a phosphatidyl group from a second CDP-diacylglycerol to PG. It requires a divalent metal cation cofactor.

References:
PMID 15057822, PMID 22673903, PMID 15489334, PMID 15632090